One subsystem of Model Exported from COBRA Toolbox (emilpaulitz/PCM), a genome-scale metabolic model of Arabidopsis thaliana: 32 reactions and 158 genes.

reaction | equation | compartment | EC | gene rule | PMID
carbamoyl-phosphate:L-aspartate carbamoyltransferase | Aspartate + Carbamoyl phosphate -> Orthophosphate + H+, proton + N-Carbamoyl-L-aspartate | chloroplast | 2.1.3.2 | EZV62_004069 or lcl_VAHF01000002.1_prot_TXG69131.1_988 or lcl_VAHF01000002.1_prot_TXG69133.1_990 or lcl_VAHF01000002.1_prot_TXG69134.1_991 | -
ATP:dTDP phosphotransferase | Adenosine 5-triphosphate + H+, proton + dTDP <-> Adenosine 5-diphosphate + dTTP | chloroplast | 2.7.4.6 | NDPK3 or NDPK2 or AT4G23900 | -
ATP:UMP phosphotransferase | Adenosine 5-triphosphate + Uridine 5-phosphate <-> Adenosine 5-diphosphate + Uridine diphosphate | chloroplast | 2.7.4.14, 2.7.4.22 | AT3G18680 | -
ATP:dCDP phosphotransferase | Adenosine 5-triphosphate + H+, proton + dCDP <-> Adenosine 5-diphosphate + dCTP | chloroplast | 2.7.4.6 | NDPK3 or NDPK2 or AT4G23900 | -
ATP:dUDP phosphotransferase | Adenosine 5-triphosphate + dUDP <-> Adenosine 5-diphosphate + dUTP | chloroplast | 2.7.4.6 | NDPK3 or NDPK2 or AT4G23900 | -
ATP:CMP phosphotransferase | Adenosine 5-triphosphate + Cytidine 5-monophosphate <-> Adenosine 5-diphosphate + CDP | chloroplast | 2.7.4.14, 2.7.4.25 | A0A699GDF5 | -
ATP:CDP phosphotransferase | Adenosine 5-triphosphate + CDP -> Adenosine 5-diphosphate + Cytidine triphosphate | chloroplast | 2.7.4.6 | EZV62_023850 or lcl_VAHF01000011.1_prot_TXG50672.1_514 or lcl_VAHF01000011.1_prot_TXG51326.1_1168 | -
2'-deoxycytidine diphosphate:oxidized-thioredoxin 2'-oxidoreductase | 3 H+, proton + CDP + Thioredoxin -> H2O, water + dCDP + Thioredoxin disulfide | chloroplast | 1.17.4.1 | - | -
cytidine-5'-monophosphate phosphohydrolase | H2O, water + Cytidine 5-monophosphate -> Orthophosphate + Cytidine | chloroplast | 3.1.3.5, 3.1.3.91 | GRMZM2G044819_T01.CDS or GRMZM2G044819_T02.CDS or GRMZM2G044819_T03.CDS | -
ATP:cytidine 5'-phosphotransferase | Adenosine 5-triphosphate + Cytidine -> Adenosine 5-diphosphate + Cytidine 5-monophosphate + H+, proton | chloroplast | 2.7.1.213, 2.7.1.48 | UKL2 or UK/UPRT1 | -
ATP:dTMP phosphotransferase | Adenosine 5-triphosphate + H+, proton + dTMP -> Adenosine 5-diphosphate + dTDP | chloroplast | 2.7.4.12, 2.7.4.9 | - | -
ATP:deoxyuridine 5'-phosphotransferase | Adenosine 5-triphosphate + H+, proton + Deoxyuridine -> Adenosine 5-diphosphate + dUMP | chloroplast | 2.7.1.145, 2.7.1.21 | - | -
5,10-methylenetetrahydrofolate,NADPH:dUMP C-methyltransferase | NADPH + H+, proton + 5,10-Methylenetetrahydrofolate + dUMP -> NADP+ + 5,6,7,8-Tetrahydrofolate + dTMP | chloroplast | 2.1.1.148 | GRMZM2G003109_T01.CDS or GRMZM2G161337_T02.CDS or GRMZM2G161337_T01.CDS or GRMZM2G161337_T03.CDS or AC206201.3_FGT004.CDS | -
5,6-Dihydrouracil:NADP+ oxidoreductase | NADP+ + 5,6-Dihydrouracil <-> NADPH + H+, proton + Uracil | chloroplast | 1.3.1.2 | PYD1 | -
dUTP nucleotidohydrolase | H2O, water + H+, proton + dUTP -> Diphosphate, Pyrophosphate + dUMP | chloroplast | 3.6.1.23 | unknown gene | -
UMP:diphosphate phospho-alpha-D-ribosyltransferase | Diphosphate, Pyrophosphate + Uridine 5-phosphate <-> Uracil + 5-Phosphoribosyl 1-pyrophosphate | chloroplast | 2.4.2.9 | UPP | -
uracil hydro-lyase (adding D-ribose 5-phosphate;pseudouridine-5'-phosphate-forming) | 2 H+, proton + Uracil + D-Ribose 5-phosphate <-> H2O, water + Pseudouridine 5'-phosphate | chloroplast | 4.2.1.70 | Potri.013G154200 or Potri.009G048600 or Potri.002G014366 or Potri.005G199300 or Potri.002G014432 or Potri.005G247000 or Potri.001G254001 | -
uridine 5'-monophosphate phosphohydrolase | H2O, water + Uridine 5-phosphate -> Orthophosphate + Uridine | chloroplast | 3.1.3.5 | GRMZM2G044819_T01.CDS or GRMZM2G044819_T02.CDS or GRMZM2G044819_T03.CDS | -
ATP:uridine 5'-phosphotransferase | Adenosine 5-triphosphate + Uridine -> Adenosine 5-diphosphate + H+, proton + Uridine 5-phosphate | chloroplast | 2.7.1.213, 2.7.1.48 | UKL2 or UK/UPRT1 | -
3-ureidopropanoate amidohydrolase | H2O, water + H+, proton + 3-Ureidopropionate -> CO2, carbon dioxide + Ammonia + beta-Alanine | chloroplast | 3.5.1.6 | unknown gene | -
cytidine aminohydrolase | H2O, water + H+, proton + Cytidine -> Ammonia + Uridine | chloroplast | 3.5.4.5 | Potri.006G150600 or Potri.018G066400 | -
GTP:uridine 5'-phosphotransferase | Guanosine triphosphate + Uridine -> Guanosine diphosphate + H+, proton + Uridine 5-phosphate | chloroplast | 2.7.1.48 | UKL2 or UK/UPRT1 | -
UTP:formate 2'-oxidoreductase | Formate + Uridine triphosphate + H+, proton -> H2O, water + CO2, carbon dioxide + dUTP | chloroplast | 1.1.98.6 | - | -
dUTP nucleotidohydrolase | H2O, water + dUTP -> Orthophosphate + H+, proton + dUDP | chloroplast | 3.6.1.39 | GRMZM2G175867_T02.CDS or GRMZM2G127230_T02.CDS or GRMZM2G110408_T01.CDS or GRMZM2G162529_T01.CDS or GRMZM2G460396_T01.CDS or GRMZM2G373175_T01.CDS or GRMZM5G866100_T01.CDS or GRMZM2G116634_T01.CDS or GRMZM2G448389_T01.CDS or GRMZM2G113093_T02.CDS or GRMZM2G035338_T02.CDS or GRMZM2G432390_T01.CDS or GRMZM2G113093_T01.CDS or GRMZM2G320325_T02.CDS or GRMZM2G162800_T01.CDS or GRMZM2G163193_T01.CDS or GRMZM2G163193_T04.CDS or GRMZM2G126361_T01.CDS or GRMZM2G373175_T02.CDS or GRMZM2G162800_T02.CDS or GRMZM2G419806_T02.CDS or GRMZM2G142383_T01.CDS or GRMZM2G111511_T01.CDS or GRMZM2G111511_T02.CDS or GRMZM2G069422_T01.CDS or GRMZM2G111511_T03.CDS or GRMZM2G156158_T01.CDS or GRMZM2G320325_T01.CDS or GRMZM2G164649_T03.CDS or GRMZM2G062854_T01.CDS or GRMZM2G320325_T03.CDS or GRMZM2G162968_T01.CDS or GRMZM2G016602_T03.CDS or GRMZM2G087598_T02.CDS or GRMZM2G043453_T02.CDS or GRMZM2G016602_T02.CDS or GRMZM2G389118_T01.CDS or GRMZM2G387383_T01.CDS or GRMZM2G156158_T02.CDS or GRMZM2G175867_T01.CDS or GRMZM5G868168_T03.CDS or GRMZM2G177070_T01.CDS or GRMZM2G113056_T02.CDS or GRMZM2G069422_T02.CDS or GRMZM2G130121_T01.CDS or GRMZM2G072865_T06.CDS or GRMZM2G448142_T01.CDS or GRMZM2G072865_T02.CDS or GRMZM2G385622_T01.CDS or GRMZM2G158024_T02.CDS or GRMZM2G463280_T01.CDS or GRMZM2G156158_T03.CDS or GRMZM2G127230_T01.CDS or GRMZM2G111511_T04.CDS or GRMZM2G463280_T02.CDS or GRMZM2G074103_T02.CDS or GRMZM2G149567_T02.CDS or GRMZM2G058954_T01.CDS or GRMZM5G868168_T01.CDS or GRMZM2G142383_T02.CDS or GRMZM2G074103_T01.CDS or GRMZM2G003984_T01.CDS or GRMZM2G164649_T04.CDS or GRMZM2G351125_T01.CDS or GRMZM2G072865_T04.CDS or GRMZM2G164649_T02.CDS or GRMZM2G009443_T01.CDS or GRMZM2G156069_T01.CDS or GRMZM2G074103_T03.CDS or GRMZM2G074103_T04.CDS or GRMZM2G123922_T01.CDS or GRMZM2G172230_T01.CDS or GRMZM2G158024_T01.CDS or GRMZM2G001084_T01.CDS or GRMZM2G111511_T05.CDS or GRMZM2G016602_T01.CDS or GRMZM2G163193_T02.CDS or GRMZM2G128434_T01.CDS or GRMZM2G448142_T03.CDS or GRMZM2G113056_T01.CDS or GRMZM2G119345_T02.CDS or GRMZM2G164649_T01.CDS or GRMZM2G004040_T01.CDS or GRMZM2G072865_T01.CDS or GRMZM2G162529_T02.CDS or GRMZM2G087598_T03.CDS or GRMZM2G419806_T03.CDS or GRMZM2G126361_T02.CDS or GRMZM2G110408_T02.CDS or GRMZM2G164835_T01.CDS or GRMZM2G072865_T03.CDS or GRMZM2G399212_T01.CDS or GRMZM2G110408_T03.CDS or GRMZM5G868168_T04.CDS or GRMZM2G035338_T01.CDS or GRMZM2G026024_T01.CDS or GRMZM2G048836_T01.CDS or GRMZM2G016602_T04.CDS or GRMZM2G011319_T01.CDS or GRMZM2G348956_T01.CDS or GRMZM2G147819_T01.CDS or GRMZM2G126361_T03.CDS or GRMZM2G444034_T01.CDS or GRMZM2G077361_T01.CDS or GRMZM5G868168_T02.CDS or GRMZM2G162800_T03.CDS or GRMZM2G448142_T02.CDS or GRMZM2G149567_T01.CDS or GRMZM2G419806_T01.CDS or GRMZM2G163193_T03.CDS or GRMZM2G119345_T01.CDS or GRMZM2G011319_T02.CDS or GRMZM2G302233_T01.CDS or GRMZM2G162282_T01.CDS or GRMZM5G808402_T01.CDS or GRMZM2G105570_T01.CDS or GRMZM2G116634_T02.CDS or GRMZM2G072865_T05.CDS or GRMZM2G043453_T01.CDS or GRMZM2G087598_T01.CDS or GRMZM2G026024_T02.CDS | -
ATP:pseudouridine 5'-phosphotransferase | Adenosine 5-triphosphate + H+, proton + Pseudouridine -> Adenosine 5-diphosphate + Pseudouridine 5'-phosphate | chloroplast | 2.7.1.83 | Potri.004G151600 or Potri.004G152100 | -
deoxycytidine aminohydrolase | H2O, water + H+, proton + Deoxycytidine -> Ammonia + Deoxyuridine | chloroplast | 3.5.4.5 | Potri.006G150600 or Potri.018G066400 | -
dCMP aminohydrolase | H2O, water + H+, proton + dCMP -> Ammonia + dUMP | chloroplast | 3.5.4.12 | Potri.012G097800 or Potri.015G096400 | -
5,6-dihydrouracil amidohydrolase | H2O, water + 5,6-Dihydrouracil <-> 3-Ureidopropionate | chloroplast | 3.5.2.2 | unknown gene | -
dCTP aminohydrolase | H2O, water + dCTP -> Ammonia + 3 H+, proton + dUTP | chloroplast | 3.5.4.13 | - | -
GTP:cytidine 5'-phosphotransferase | Guanosine triphosphate + Cytidine -> Guanosine diphosphate + Cytidine 5-monophosphate + H+, proton | chloroplast | 2.7.1.48 | UKL2 or UK/UPRT1 | -
ATP:UDP phosphotransferase | Adenosine 5-triphosphate + Uridine diphosphate -> Adenosine 5-diphosphate + Uridine triphosphate | chloroplast | 2.7.4.6 | EZV62_023850 or lcl_VAHF01000011.1_prot_TXG50672.1_514 or lcl_VAHF01000011.1_prot_TXG51326.1_1168 | -
2'-deoxyuridine 5'-diphosphate:oxidized-thioredoxin 2'-oxidoreductase | Uridine diphosphate + Thioredoxin -> H2O, water + dUDP + Thioredoxin disulfide | chloroplast | 1.17.4.1 | - | -

Subsystem: Pyrimidine metabolism